One subsystem of 1408268.58 (emmamglass/Bacterial_Pathogens_GENRE_Database), a genome-scale metabolic model of Corynebacterium ulcerans FRC58: 12 reactions and 13 genes.
The model file names no subsystems; reactions are grouped by the subsystem or pathway that their identifiers have in BiGG, VMH, KEGG or MetaCyc, so a group may be only a fragment of its pathway.
Gene identifiers with a prefix, such as xph:XppCFBP6546_13635, appear to be sequence matches in KEGG and can belong to other species.

- 2 Phosphatidylglycerol ⇌ Glycerol + Cardiolipin in the cytosol. cardiolipin synthase (EC 2.7.8.-), encoded by xph:XppCFBP6546_13635 or cue:CULC0102_2048.
- Glycerophosphoethanolamine + H2O → Aminoethanol + H+ + Glycerol-3-phosphate in the cytosol. Glycerophosphodiester phosphodiesterase (Glycerophosphoethanolamine) (EC 3.1.4.2, 3.1.4.46), encoded by cuc:CULC809_02047 or cul:CULC22_02223.
- FAD + Glycerol-3-phosphate ⇌ Glycerone-phosphate + FADH2 in the cytosol. RXN-6841 (EC 1.1.5.3, 1.1.99.5), encoded by cun:Cul210932_2075.
- NAD + Glycerol-3-phosphate ⇌ NADH + H+ + Glycerone-phosphate in the cytosol. 1.1.1.8-RXN (EC 1.1.1.94), encoded by cuc:CULC809_00968.
- NADP + Glycerol-3-phosphate ⇌ NADPH + H+ + Glycerone-phosphate in the cytosol. Glycerol-3-Phosphate Dehydrogenase (Nad(P)+)-(Nadp) (EC 1.1.1.94), encoded by cuc:CULC809_00968.
- CDP-diacylglycerol + Glycerol-3-phosphate ⇌ Phosphatidylglycerophosphate + CMP + H+ in the cytosol. CDPdiacylglycerol:sn-glycerol-3-phosphate 3-phosphatidyltransferase (EC 2.7.8.5), encoded by cul:CULC22_01368 or cuq:Cul210931_1247.
- CTP + Glycerol-3-phosphate ⇌ PPi + CDPglycerol in the cytosol. CTP:sn-glycerol-3-phosphate cytidylyltransferase (EC 2.7.7.39), no gene assigned.
- Phosphatidylethanolamine + H2O ⇌ H+ + Aminoethanol + 1,2-diacyl-sn-glycerol 3-phosphate in the cytosol. Phosphatidylethanolamine phosphatidohydrolase (EC 3.1.4.4), encoded by aza:AZKH_2641.
- CTP + 1,2-diacyl-sn-glycerol 3-phosphate ⇌ PPi + CDP-diacylglycerol in the cytosol. CTP:phosphatidate cytidyltransferase (EC 2.7.7.41), encoded by cul:CULC22_01416 or spib:G8759_14440.
- Lecithin + H2O ⇌ H+ + Choline + 1,2-diacyl-sn-glycerol 3-phosphate in the cytosol. Phosphatidylcholine phosphatidohydrolase (EC 3.1.4.4), encoded by aza:AZKH_2641.
- Glycerophosphocholine + H2O → H+ + Glycerol-3-phosphate + Choline in the cytosol. Sn-Glycero-3-Phosphocholine Glycerophosphohydrolase (EC 3.1.4.2, 3.1.4.46), encoded by cuc:CULC809_02047 or cul:CULC22_02223.
- ps_BS + H+ ⇌ CO2 + Phosphatidylethanolamine in the cytosol. Phsophatidyl-L-serine carboxy-lyase (EC 4.1.1.65), encoded by laj:A0128_11655 or lst:LSS_02669.

Genes: xph:XppCFBP6546_13635, cue:CULC0102_2048, cun:Cul210932_2075, cul:CULC22_01368, cuq:Cul210931_1247, cul:CULC22_01416, spib:G8759_14440, cuc:CULC809_02047, cul:CULC22_02223, aza:AZKH_2641, cuc:CULC809_00968, laj:A0128_11655, lst:LSS_02669

Subsystem: Glycerophospholipid metabolism